Pyruvate metabolism in Methylocystis bryophila
Subsystem of mbry_add_from_modelseed_222 (xinlia/BuildGEM), a genome-scale metabolic model of Methylocystis bryophila. It holds 13 reactions.
The model file names no subsystems; reactions are grouped by the subsystem or pathway that their identifiers have in BiGG, VMH, KEGG or MetaCyc, so a group may be only a fragment of its pathway.

1. phosphate:oxaloacetate carboxy-lyase (adding phosphate;phosphoenolpyruvate-forming), EC 4.1.1.31
   Phosphate + Oxaloacetate + H+ -> H2O + CO2 + Phosphoenolpyruvate  (cytosol)

2. ATP:pyruvate,phosphate phosphotransferase, EC 2.7.9.1
   ATP + Phosphate + Pyruvate <-> PPi + AMP + Phosphoenolpyruvate + 2 H+  (cytosol)

3. ATP:pyruvate,water phosphotransferase, EC 2.7.9.2
   H2O + ATP + Pyruvate <-> Phosphate + AMP + Phosphoenolpyruvate + 3 H+  (cytosol)

4. (R)-S-Lactoylglutathione methylglyoxal-lyase (isomerizing), EC 4.4.1.5
   (R)-S-Lactoylglutathione <-> GSH + 2-Oxopropanal  (cytosol)

5. (R)-S-Lactoylglutathione hydrolase, EC 3.1.2.6
   H2O + (R)-S-Lactoylglutathione -> D-Lactate + GSH + H+  (cytosol)

6. (S)-Malate:NADP+ oxidoreductase(oxaloacetate-decarboxylating), EC 1.1.1.40
   NADP + L-Malate <-> NADPH + CO2 + Pyruvate  (cytosol)

7. pyruvate:ubiquinone oxidoreductase, EC 1.2.5.1
   Ferricytochrome b1 + H2O + Pyruvate -> Ferrocytochrome b1 + CO2 + Acetate + 2 H+  (cytosol)

8. Acetyl-CoA:propanoate CoA-transferase, EC 2.8.3.1
   Propionate + Acetyl-CoA <-> Acetate + Propionyl-CoA  (cytosol)

9. ATP:acetate adenylyltransferase, EC 6.2.1.1
   ATP + Acetate <-> PPi + Acetyl adenylate  (cytosol)

10. acetyl adenylate:CoA acetyltransferase, EC 6.2.1.1
   Acetyl adenylate + CoA <-> AMP + Acetyl-CoA + H+  (cytosol)

11. NTP:pyruvate O2-phosphotransferase, EC 2.7.1.40
   Pyruvate + NTP -> Phosphoenolpyruvate + H+ + NDP  (cytosol)

12. (S)-Lactate:ferricytochrome-c 2-oxidoreductase, EC 1.1.2.3
   2 Cytochrome c3+ + L-Lactate -> 2 Cytochrome c2+ + Pyruvate + 2 H+  (cytosol)

13. Acetyl phosphate phosphohydrolase, EC 3.6.1.7
   H2O + Acetylphosphate -> Phosphate + Acetate + H+  (cytosol)